Pathway: Glutathione metabolism - Corynebacterium urealyticum DSM 7109
KEGG pathway cur00480
Organism: Corynebacterium urealyticum DSM 7109 (Prokaryotes > Bacteria > Actinomycetota > Corynebacterium)
Projected from a reference pathway through KEGG orthologs, so not all of it need apply to this organism.
Class: Metabolism > Metabolism of other amino acids

Reactions:
  L-Glutamate => gamma-L-Glutamyl-L-cysteine. ATP + L-Glutamate + L-Cysteine <=> ADP + Orthophosphate + gamma-L-Glutamyl-L-cysteine (R00894, EC 6.3.2.2). Catalysed by glutamate---cysteine ligase / carboxylate-amine ligase: cu1720.
  5-Oxoproline => L-Glutamate. ATP + 5-Oxoproline + 2 H2O <=> ADP + Orthophosphate + L-Glutamate (R00251, EC 3.5.2.9). Catalysed by 5-oxoprolinase (ATP-hydrolysing) subunit A: cu1577.
  Cys-Gly => Glycine + L-Cysteine. Cys-Gly + H2O <=> L-Cysteine + Glycine (R00899, EC 3.4.11.1, 3.4.11.2). Catalysed by leucyl aminopeptidase: cu0667, cu1245; aminopeptidase N: cu1384.
  R-S-Cysteinylglycine => S-Substituted L-cysteine + Glycine. R-S-Cysteinylglycine + H2O <=> S-Substituted L-cysteine + Glycine (R04951, EC 3.4.11.1, 3.4.11.2). Catalysed by leucyl aminopeptidase: cu0667, cu1245; aminopeptidase N: cu1384.
  NADP+ => NADPH. Isocitrate + NADP+ <=> 2-Oxoglutarate + CO2 + NADPH + H+ (R00267, EC 1.1.1.42). Catalysed by isocitrate dehydrogenase: cu0425.
  NADP+ => NADPH. 6-Phospho-D-gluconate + NADP+ <=> D-Ribulose 5-phosphate + CO2 + NADPH + H+ (R01528, EC 1.1.1.44). Catalysed by 6-phosphogluconate dehydrogenase: cu1065.
  NADP+ => NADPH. beta-D-Glucose 6-phosphate + NADP+ <=> D-Glucono-1,5-lactone 6-phosphate + NADPH + H+ (R02736, EC 1.1.1.363, 1.1.1.49). Catalysed by glucose-6-phosphate 1-dehydrogenase: cu0997.
